# Lysine biosynthesis - Streptococcus constellatus subsp. pharyngis C818
KEGG pathway scos00300
Organism: Streptococcus constellatus subsp. pharyngis C818 (Prokaryotes > Bacteria > Bacilli > Streptococcus)
Projected from a reference pathway through KEGG orthologs, so not all of it need apply to this organism.
Class: Metabolism > Amino acid metabolism

Reactions
L-Aspartate => 4-Phospho-L-aspartate. ATP + L-Aspartate <=> ADP + 4-Phospho-L-aspartate (R00480, EC 2.7.2.4). Catalysed by aspartate kinase: lysC (SCR2_0293).
4-Phospho-L-aspartate => L-Aspartate 4-semialdehyde. L-Aspartate 4-semialdehyde + Orthophosphate + NADP+ <=> 4-Phospho-L-aspartate + NADPH + H+ (R02291, EC 1.2.1.11). Catalysed by aspartate-semialdehyde dehydrogenase: asd (SCR2_0734).
N-Acetyl-L-2-amino-6-oxopimelate => N6-Acetyl-LL-2,6-diaminoheptanedioate. N6-Acetyl-LL-2,6-diaminoheptanedioate + 2-Oxoglutarate <=> N-Acetyl-L-2-amino-6-oxopimelate + L-Glutamate (R04467, EC 2.6.1.-). Catalysed by aminotransferase: araT (SCR2_0042).
N-Succinyl-LL-2,6-diaminoheptanedioate => LL-2,6-Diaminoheptanedioate. N-Succinyl-LL-2,6-diaminoheptanedioate + H2O <=> Succinate + LL-2,6-Diaminoheptanedioate (R02734, EC 3.5.1.18). Catalysed by succinyl-diaminopimelate desuccinylase: SCR2_1507.
UDP-N-acetylmuramoyl-L-alanyl-gamma-D-glutamyl-meso-2,6-diaminopimelate => UDP-N-acetylmuramoyl-L-alanyl-D-glutamyl-6-carboxy-L-lysyl-D-alanyl-D-alanine. ATP + UDP-N-acetylmuramoyl-L-alanyl-gamma-D-glutamyl-meso-2,6-diaminopimelate + D-Alanyl-D-alanine <=> ADP + Orthophosphate + UDP-N-acetylmuramoyl-L-alanyl-D-glutamyl-6-carboxy-L-lysyl-D-alanyl-D-alanine (R04617, EC 6.3.2.10). Catalysed by UDP-N-acetylmuramoyl-tripeptide--D-alanyl-D-alanine ligase: murF (SCR2_1384).
L-Homoserine <=> L-Aspartate 4-semialdehyde. L-Homoserine + NAD+ <=> L-Aspartate 4-semialdehyde + NADH + H+ (R01773, EC 1.1.1.3). Catalysed by homoserine dehydrogenase: hom (SCR2_0752).
L-Homoserine <=> L-Aspartate 4-semialdehyde. L-Homoserine + NADP+ <=> L-Aspartate 4-semialdehyde + NADPH + H+ (R01775, EC 1.1.1.3). Catalysed by homoserine dehydrogenase: hom.
